One subsystem of model (SysBioChalmers/EnzymeConstrained_humanModels), a genome-scale metabolic model of Homo sapiens: 5 reactions and 3 genes.

1. HMR_4204, EC 2.7.6.2
   ATP + thiamin → AMP + H+ + thiamin-PP  (cytosol)
   Genes: TPK1

2. HMR_4206, EC 2.7.6.2
   ATP + thiamin-PP → ADP + thiamin-PPP  (cytosol)
   Genes: TPK1

3. HMR_4207, EC 3.6.1.28
   H2O + thiamin-PPP → H+ + Pi + thiamin-PP  (cytosol)
   Genes: THTPA

4. HMR_4208, EC 3.6.1.15
   H2O + thiamin-PP → H+ + Pi + thiamin-P  (cytosol)
   Genes: NTPCR

5. HMR_8744
   H2O + thiamin-PP → H+ + Pi + thiamin-P  (mitochondria)
   Genes: NTPCR

Subsystem: Thiamine metabolism